A KEGG organism pathway
Organism: Bacillus subtilis subsp. spizizenii W23 (Prokaryotes > Bacteria > Bacilli > Bacillus)
Projected from a reference pathway through KEGG orthologs, so not all of it need apply to this organism.

## Genes
  dnaE (BSUW23_14210): DNA polymerase III, alpha subunit [K02337; EC 2.7.7.7]
  polC (BSUW23_08540): DNA polymerase III (alpha subunit) [K03763; EC 2.7.7.7]
  dnaX (BSUW23_00100): DNA polymerase III subunits gamma and tau [K02343; EC 2.7.7.7]
  holB (BSUW23_00160): DNA polymerase III subunit delta' [K02341; EC 2.7.7.7]
  holA (BSUW23_12670): DNA polymerase III subunit delta [K02340; EC 2.7.7.7]
  dnaN (BSUW23_00015): DNA polymerase III subunit beta [K02338; EC 2.7.7.7]
  dnaC (BSUW23_20175): replicative DNA helicase [K02314; EC 5.6.2.3]
  dnaG (BSUW23_12495): DNA primase [K02316; EC 2.7.7.101]
  ssbB (BSUW23_17870): single-strand binding protein [K03111]
  ssbA (BSUW23_20370): single-strand DNA-binding protein [K03111]
  ypeP (BSUW23_10755): putative ribonuclease [K03469; EC 3.1.26.4]
  ypdQ (BSUW23_10765): conserved hypothetical protein [K03469; EC 3.1.26.4]
  rnhB (BSUW23_08270): ribonuclease HII [K03470; EC 3.1.26.4]
  rnhC (BSUW23_13885): ribonuclease HIII [K03471; EC 3.1.26.4]
  polA (BSUW23_14140): DNA polymerase I [K02335; EC 2.7.7.7]
  ligA (BSUW23_03360): NAD-dependent DNA ligase [K01972; EC 6.5.1.2]

The pathway described above: DNA replication - Bacillus subtilis subsp. spizizenii W23
KEGG pathway bss03030
Class: Genetic Information Processing > Replication and repair
